A KEGG organism pathway
Organism: Escherichia coli O150:H5 SE15 (commensal) (Prokaryotes > Bacteria > Enterobacteria > Escherichia)
Genes are placed on KEGG's reference pathway by orthology. The organism may not use every step.

Reaction sequence 1
1) Pyruvate => (S)-2-Acetolactate. (S)-2-Acetolactate + CO2 <=> 2 Pyruvate (R00226, EC 2.2.1.6). Catalysed by acetolactate synthase I/II/III large subunit: ECSF_0087, ECSF_3609, ECSF_3519; acetolactate synthase I/III small subunit: ECSF_0088, ECSF_3518; acetolactate synthase II small subunit: ECSF_3610.
2) (S)-2-Acetolactate <=> 3-Hydroxy-3-methyl-2-oxobutanoic acid (R05071, EC 1.1.1.86). Catalysed by ketol-acid reductoisomerase: ECSF_3615.
3) 3-Hydroxy-3-methyl-2-oxobutanoic acid <=> (R)-2,3-Dihydroxy-3-methylbutanoate. (R)-2,3-Dihydroxy-3-methylbutanoate + NADP+ <=> 3-Hydroxy-3-methyl-2-oxobutanoic acid + NADPH + H+ (R04440, EC 1.1.1.86). Catalysed by ketol-acid reductoisomerase: ECSF_3615.
* Alternative to steps 2-3: (S)-2-Acetolactate => (R)-2,3-Dihydroxy-3-methylbutanoate. (R)-2,3-Dihydroxy-3-methylbutanoate + NADP+ <=> (S)-2-Acetolactate + NADPH + H+ (R04439, EC 1.1.1.86). Catalysed by ketol-acid reductoisomerase: ECSF_3615.
4) (R)-2,3-Dihydroxy-3-methylbutanoate => 3-Methyl-2-oxobutanoic acid. (R)-2,3-Dihydroxy-3-methylbutanoate <=> 3-Methyl-2-oxobutanoic acid + H2O (R04441, EC 4.2.1.9). Catalysed by dihydroxy-acid dehydratase: ECSF_3612.
5) 3-Methyl-2-oxobutanoic acid => L-Valine. L-Valine + 2-Oxoglutarate <=> 3-Methyl-2-oxobutanoic acid + L-Glutamate (R01214, EC 2.6.1.42). Catalysed by branched-chain amino acid aminotransferase: ECSF_3611.
6) New starting compound: 2-Oxobutanoate => (S)-2-Aceto-2-hydroxybutanoate. Pyruvate + 2-Oxobutanoate <=> (S)-2-Aceto-2-hydroxybutanoate + CO2 (R08648, EC 2.2.1.6). Catalysed by acetolactate synthase I/II/III large subunit: ECSF_0087, ECSF_3609, ECSF_3519; acetolactate synthase I/III small subunit: ECSF_0088, ECSF_3518; acetolactate synthase II small subunit: ECSF_3610.
7) (S)-2-Aceto-2-hydroxybutanoate <=> (R)-3-Hydroxy-3-methyl-2-oxopentanoate (R05069, EC 1.1.1.86). Catalysed by ketol-acid reductoisomerase: ECSF_3615.
8) (R)-3-Hydroxy-3-methyl-2-oxopentanoate <=> (R)-2,3-Dihydroxy-3-methylpentanoate. (R)-2,3-Dihydroxy-3-methylpentanoate + NADP+ <=> (R)-3-Hydroxy-3-methyl-2-oxopentanoate + NADPH + H+ (R05068, EC 1.1.1.86). Catalysed by ketol-acid reductoisomerase: ECSF_3615.
9) (R)-2,3-Dihydroxy-3-methylpentanoate => (S)-3-Methyl-2-oxopentanoic acid. (R)-2,3-Dihydroxy-3-methylpentanoate <=> (S)-3-Methyl-2-oxopentanoic acid + H2O (R05070, EC 4.2.1.9). Catalysed by dihydroxy-acid dehydratase: ECSF_3612.
10) (S)-3-Methyl-2-oxopentanoic acid => L-Isoleucine. L-Isoleucine + 2-Oxoglutarate <=> (S)-3-Methyl-2-oxopentanoic acid + L-Glutamate (R02199, EC 2.6.1.42). Catalysed by branched-chain amino acid aminotransferase: ECSF_3611.

Reaction sequence 2
1) 3-Methyl-2-oxobutanoic acid + Acetyl-CoA => alpha-Isopropylmalate. alpha-Isopropylmalate + CoA <=> Acetyl-CoA + 3-Methyl-2-oxobutanoic acid + H2O (R01213, EC 2.3.3.13). Catalysed by 2-isopropylmalate synthase: ECSF_0084.
2) alpha-Isopropylmalate <=> (2R,3S)-3-Isopropylmalate. alpha-Isopropylmalate <=> 2-Isopropylmaleate + H2O (R03968, EC 4.2.1.33). Catalysed by 3-isopropylmalate/(R)-2-methylmalate dehydratase large subunit: ECSF_0082; 3-isopropylmalate/(R)-2-methylmalate dehydratase small subunit: ECSF_0081. Then: (2R,3S)-3-Isopropylmalate <=> 2-Isopropylmaleate + H2O (R04001, EC 4.2.1.33). Catalysed by 3-isopropylmalate/(R)-2-methylmalate dehydratase large subunit: ECSF_0082; 3-isopropylmalate/(R)-2-methylmalate dehydratase small subunit: ECSF_0081.
3) (2R,3S)-3-Isopropylmalate => 4-Methyl-2-oxopentanoate. (2R,3S)-3-Isopropylmalate + NAD+ <=> (2S)-2-Isopropyl-3-oxosuccinate + NADH + H+ (R04426, EC 1.1.1.85). Catalysed by 3-isopropylmalate dehydrogenase: ECSF_0083. Then: 4-Methyl-2-oxopentanoate + CO2 <=> (2S)-2-Isopropyl-3-oxosuccinate (R01652). Non-enzymatic.

Reaction sequence 3 (genes listed for only part of it)
1) Pyruvate => (R)-2-Methylmalate. Reaction R07399. No gene is listed for this step.
2) (R)-2-Methylmalate => 2-Methylmaleate. (R)-2-Methylmalate <=> 2-Methylmaleate + H2O (R03896, EC 4.2.1.35). Catalysed by 3-isopropylmalate/(R)-2-methylmalate dehydratase large subunit: ECSF_0082; 3-isopropylmalate/(R)-2-methylmalate dehydratase small subunit: ECSF_0081.
3) 2-Methylmaleate => D-erythro-3-Methylmalate. 2-Methylmaleate + H2O <=> D-erythro-3-Methylmalate (R03898, EC 4.2.1.35). Catalysed by 3-isopropylmalate/(R)-2-methylmalate dehydratase large subunit: ECSF_0082; 3-isopropylmalate/(R)-2-methylmalate dehydratase small subunit: ECSF_0081.
4) D-erythro-3-Methylmalate => 2-Oxobutanoate. 2-Oxobutanoate + CO2 + NADH + H+ <=> D-erythro-3-Methylmalate + NAD+ (R00994, EC 1.1.1.85). Catalysed by 3-isopropylmalate dehydrogenase: ECSF_0083.

Further reactions
* L-Threonine => 2-Oxobutanoate. L-Threonine <=> 2-Oxobutanoate + Ammonia (R00996, EC 4.3.1.19). Catalysed by threonine dehydratase: ECSF_3613, ECSF_2957.
* 3-Methyl-2-oxobutanoic acid <=> L-Valine. L-Valine + Pyruvate <=> 3-Methyl-2-oxobutanoic acid + L-Alanine (R01215, EC 2.6.1.66). Catalysed by valine--pyruvate aminotransferase: ECSF_3407; alanine-synthesizing transaminase: ECSF_2167.
* L-Leucine <=> 4-Methyl-2-oxopentanoate. L-Leucine + 2-Oxoglutarate <=> 4-Methyl-2-oxopentanoate + L-Glutamate (R01090, EC 2.6.1.42). Catalysed by branched-chain amino acid aminotransferase: ECSF_3611.

Compounds on the reference map, across all species
Pyruvate; Acetyl-CoA; 2-Oxobutanoate; L-Leucine; 3-Methyl-2-oxobutanoic acid; L-Valine; L-Threonine; 4-Methyl-2-oxopentanoate; L-Isoleucine; (S)-3-Methyl-2-oxopentanoic acid; 2-Methylmaleate; alpha-Isopropylmalate; (R)-2-Methylmalate; 2-Isopropylmaleate; 3-Hydroxy-3-methyl-2-oxobutanoic acid; (2S)-2-Isopropyl-3-oxosuccinate; (R)-2,3-Dihydroxy-3-methylbutanoate; (2R,3S)-3-Isopropylmalate; (S)-2-Aceto-2-hydroxybutanoate; (R)-2,3-Dihydroxy-3-methylpentanoate; (S)-2-Acetolactate; D-erythro-3-Methylmalate; (R)-3-Hydroxy-3-methyl-2-oxopentanoate

The pathway described above: Valine, leucine and isoleucine biosynthesis - Escherichia coli O150:H5 SE15 (commensal)
KEGG pathway ese00290
Class: Metabolism > Amino acid metabolism

Modules complete in this genome
* Valine/isoleucine biosynthesis, pyruvate => valine / 2-oxobutanoate => isoleucine (M00019)
* Isoleucine biosynthesis, threonine => 2-oxobutanoate => isoleucine (M00570)
* Leucine biosynthesis, 2-oxoisovalerate => 2-oxoisocaproate (M00432)

Related pathways
* Glycine, serine and threonine metabolism; Valine, leucine and isoleucine degradation; Pyruvate metabolism
